Nucleotide metabolism - Klebsiella sp. LTGPAF-6F
KEGG pathway kll01232
Organism: Klebsiella sp. LTGPAF-6F (Prokaryotes > Bacteria > Enterobacteria > Klebsiella)
The steps and any description are KEGG's general ones. This genome's genes are matched to them by orthology.
Class: Pathway map

Deoxyribonucleotide biosynthesis, ADP/GDP/CDP/UDP => dATP/dGTP/dCTP/dUTP (module M00053, complete in this genome)
1) ADP => dADP. dADP + Thioredoxin disulfide + H2O <=> Thioredoxin + ADP (R02017, EC 1.17.4.1). Catalysed by ribonucleoside-diphosphate reductase alpha chain: BJF97_20310, BJF97_22610; ribonucleoside-diphosphate reductase beta chain: BJF97_20315, BJF97_22615.
2) dADP <=> dATP. ATP + dADP <=> ADP + dATP (R01137, EC 2.7.4.6). Catalysed by nucleoside-diphosphate kinase: BJF97_21485.
3) New starting compound: GDP => dGDP. dGDP + Thioredoxin disulfide + H2O <=> GDP + Thioredoxin (R02019, EC 1.17.4.1). Catalysed by ribonucleoside-diphosphate reductase alpha chain: BJF97_20310, BJF97_22610; ribonucleoside-diphosphate reductase beta chain: BJF97_20315, BJF97_22615.
4) dGDP <=> dGTP. ATP + dGDP <=> ADP + dGTP (R01857, EC 2.7.4.6). Catalysed by nucleoside-diphosphate kinase: BJF97_21485.
5) New starting compound: CDP => dCDP. dCDP + Thioredoxin disulfide + H2O <=> Thioredoxin + CDP (R02024, EC 1.17.4.1). Catalysed by ribonucleoside-diphosphate reductase alpha chain: BJF97_20310, BJF97_22610; ribonucleoside-diphosphate reductase beta chain: BJF97_20315, BJF97_22615.
6) dCDP <=> dCTP. ATP + dCDP <=> ADP + dCTP (R02326, EC 2.7.4.6). Catalysed by nucleoside-diphosphate kinase: BJF97_21485.
7) New starting compound: UDP <=> dUDP. dUDP + Thioredoxin disulfide + H2O <=> Thioredoxin + UDP (R02018, EC 1.17.4.1). Catalysed by ribonucleoside-diphosphate reductase alpha chain: BJF97_20310, BJF97_22610; ribonucleoside-diphosphate reductase beta chain: BJF97_20315, BJF97_22615.
8) dUDP <=> dUTP. ATP + dUDP <=> ADP + dUTP (R02331, EC 2.7.4.6). Catalysed by nucleoside-diphosphate kinase: BJF97_21485.

Pyrimidine deoxyribonucleotide biosynthesis, UDP => dTTP (module M00938, complete in this genome)
1) UDP <=> dUDP. Reaction R02018 (BJF97_20310, BJF97_22610, BJF97_20315, BJF97_22615), as in step 7 of module M00053.
2) dUDP <=> dUTP. Reaction R02331 (BJF97_21485), as in step 8 of module M00053.
3) dUTP => dUMP. dUTP + H2O <=> dUMP + Diphosphate (R02100, EC 3.6.1.23). Catalysed by dUTP diphosphatase: BJF97_28120.
4) dUMP => dTMP. dUMP + 5,10-Methylenetetrahydrofolate <=> Dihydrofolate + dTMP (R02101, EC 2.1.1.45). Catalysed by thymidylate synthase: BJF97_23880.
5) dTMP => dTDP. ATP + dTMP <=> ADP + dTDP (R02094, EC 2.7.4.9). Catalysed by dTMP kinase: BJF97_11610.
6) dTDP <=> dTTP. ATP + dTDP <=> ADP + dTTP (R02093, EC 2.7.4.6). Catalysed by nucleoside-diphosphate kinase: BJF97_21485.

Guanine ribonucleotide biosynthesis, IMP => GDP,GTP (module M00050, complete in this genome)
1) IMP => Xanthosine 5'-phosphate. IMP + NAD+ + H2O <=> Xanthosine 5'-phosphate + NADH + H+ (R01130, EC 1.1.1.205). Catalysed by IMP dehydrogenase: BJF97_21415.
2) Xanthosine 5'-phosphate => GMP. ATP + Xanthosine 5'-phosphate + Ammonia <=> AMP + Diphosphate + GMP (R01230, EC 6.3.5.2). Catalysed by GMP synthase (glutamine-hydrolysing): BJF97_14515, BJF97_21075, BJF97_21410. Alternatively: ATP + Xanthosine 5'-phosphate + L-Glutamine + H2O <=> AMP + Diphosphate + GMP + L-Glutamate (R01231, EC 6.3.5.2). Catalysed by GMP synthase (glutamine-hydrolysing): BJF97_14515, BJF97_21075, BJF97_21410.
3) GMP <=> GDP. ATP + GMP <=> ADP + GDP (R00332, EC 2.7.4.8). Catalysed by guanylate kinase: BJF97_28160.
4) GDP <=> GTP. ATP + GDP <=> ADP + GTP (R00330, EC 2.7.4.6). Catalysed by nucleoside-diphosphate kinase: BJF97_21485.

Pyrimidine ribonucleotide biosynthesis, UMP => UDP/UTP,CDP/CTP (module M00052, complete in this genome)
1) UMP <=> UDP. ATP + UMP <=> ADP + UDP (R00158, EC 2.7.4.22). Catalysed by uridylate kinase: BJF97_05730.
2) UDP <=> UTP. ATP + UDP <=> ADP + UTP (R00156, EC 2.7.4.6). Catalysed by nucleoside-diphosphate kinase: BJF97_21485.
3) UTP => CTP. ATP + UTP + Ammonia <=> ADP + Orthophosphate + CTP (R00571, EC 6.3.4.2). Catalysed by CTP synthase: BJF97_10720, BJF97_23405. Alternatively: ATP + UTP + L-Glutamine + H2O <=> ADP + Orthophosphate + CTP + L-Glutamate (R00573, EC 6.3.4.2). Catalysed by CTP synthase: BJF97_10720, BJF97_23405.
4) CTP <=> CDP. ATP + CDP <=> ADP + CTP (R00570, EC 2.7.4.6). Catalysed by nucleoside-diphosphate kinase: BJF97_21485.

Adenine ribonucleotide biosynthesis, IMP => ADP,ATP (module M00049, complete in this genome)
1) IMP => N6-(1,2-Dicarboxyethyl)-AMP. GTP + IMP + L-Aspartate <=> GDP + Orthophosphate + N6-(1,2-Dicarboxyethyl)-AMP (R01135, EC 6.3.4.4). Catalysed by adenylosuccinate synthase: BJF97_03280.
2) N6-(1,2-Dicarboxyethyl)-AMP => AMP. N6-(1,2-Dicarboxyethyl)-AMP <=> Fumarate + AMP (R01083, EC 4.3.2.2). Catalysed by adenylosuccinate lyase: BJF97_11825.
3) AMP <=> ADP. ATP + AMP <=> 2 ADP (R00127, EC 2.7.4.3). Catalysed by adenylate kinase: BJF97_07350.
4) ADP <=> ATP. ATP + NDP <=> ADP + Nucleoside triphosphate (R00331, EC 2.7.4.6). Catalysed by nucleoside-diphosphate kinase: BJF97_21485.

Adenine ribonucleotide degradation, AMP => Urate (module M00958, partly present)
1) AMP => IMP. Reaction R00181. No gene is listed for this step.
2) IMP => Inosine. IMP + H2O <=> Inosine + Orthophosphate (R01126, EC 3.1.3.5, 3.1.3.-). Catalysed by 5'-nucleotidase: BJF97_08700; 5'/3'-nucleotidase: BJF97_03925, BJF97_23285; 5'-nucleotidase / UDP-sugar diphosphatase: ushA (BJF97_07375); GMP/IMP 5'-nucleotidase: BJF97_26835.
3) From the substrate of step 1: AMP => Adenosine. AMP + H2O <=> Adenosine + Orthophosphate (R00183, EC 3.1.3.5). Catalysed by 5'-nucleotidase: BJF97_08700; 5'/3'-nucleotidase: BJF97_03925, BJF97_23285; 5'-nucleotidase / UDP-sugar diphosphatase: ushA.
4) Adenosine => Inosine. Adenosine + H2O <=> Inosine + Ammonia (R01560, EC 3.5.4.4). Catalysed by adenosine deaminase: BJF97_06340, BJF97_16100; purine-nucleoside/S-methyl-5'-thioadenosine phosphorylase / adenosine deaminase: BJF97_16815, BJF97_21835.
5) Inosine <=> Hypoxanthine. Inosine + Orthophosphate <=> Hypoxanthine + alpha-D-Ribose 1-phosphate (R01863, EC 2.4.2.1). Catalysed by purine-nucleoside phosphorylase: BJF97_21000; purine-nucleoside phosphorylase: BJF97_04605; purine-nucleoside/S-methyl-5'-thioadenosine phosphorylase / adenosine deaminase: BJF97_16815, BJF97_21835; purine/pyrimidine-nucleoside phosphorylase: BJF97_06730.
6) Hypoxanthine => Xanthine. Reaction R01768 or R01769. No gene is listed for this step.
7) Xanthine => Urate. Reaction R02103 or R02107. No gene is listed for this step.

Guanine ribonucleotide degradation, GMP => Urate (module M00959, partly present)
1) GMP => Guanosine. GMP + H2O <=> Guanosine + Orthophosphate (R01227, EC 3.1.3.5, 3.1.3.-). Catalysed by 5'-nucleotidase: BJF97_08700; 5'/3'-nucleotidase: BJF97_03925, BJF97_23285; 5'-nucleotidase / UDP-sugar diphosphatase: ushA; GMP/IMP 5'-nucleotidase: BJF97_26835.
2) Guanosine <=> Guanine. Guanosine + Orthophosphate <=> Guanine + alpha-D-Ribose 1-phosphate (R02147, EC 2.4.2.1). Catalysed by purine-nucleoside phosphorylase: BJF97_21000; purine-nucleoside phosphorylase: BJF97_04605; purine-nucleoside/S-methyl-5'-thioadenosine phosphorylase / adenosine deaminase: BJF97_16815, BJF97_21835; purine/pyrimidine-nucleoside phosphorylase: BJF97_06730.
3) Guanine => Xanthine. Guanine + H2O <=> Xanthine + Ammonia (R01676, EC 3.5.4.3). Catalysed by guanine deaminase: BJF97_11030.
4) Xanthine => Urate. Reaction R02103 or R02107. No gene is listed for this step.

Further reactions
  AMP => Adenine. AMP + H2O <=> Adenine + D-Ribose 5-phosphate (R00182, EC 3.2.2.4). Catalysed by AMP nucleosidase: BJF97_18730; pyrimidine/purine-5'-nucleotide nucleosidase: BJF97_23480.
  Adenine <=> AMP. AMP + Diphosphate <=> Adenine + 5-Phospho-alpha-D-ribose 1-diphosphate (R00190, EC 2.4.2.7). Catalysed by adenine phosphoribosyltransferase: BJF97_07325.
  Adenine => Hypoxanthine. Adenine + H2O <=> Hypoxanthine + Ammonia (R01244, EC 3.5.4.2). Catalysed by adenine deaminase: BJF97_19715.
  Hypoxanthine => IMP. IMP + Diphosphate <=> Hypoxanthine + 5-Phospho-alpha-D-ribose 1-diphosphate (R01132, EC 2.4.2.8). Catalysed by hypoxanthine phosphoribosyltransferase: BJF97_05415.
  GMP => IMP. IMP + Ammonia + NADP+ <=> GMP + NADPH + H+ (R01134, EC 1.7.1.7). Catalysed by GMP reductase: BJF97_05265.
  dGTP => Deoxyguanosine. dGTP + H2O <=> Deoxyguanosine + Triphosphate (R01856, EC 3.1.5.1). Catalysed by dGTPase: BJF97_05675.
  dGMP => Deoxyguanosine. dGMP + H2O <=> Deoxyguanosine + Orthophosphate (R01968, EC 3.1.3.5, 3.1.3.89). Catalysed by 5'-nucleotidase: BJF97_08700; 5'/3'-nucleotidase: BJF97_03925, BJF97_23285; 5'-nucleotidase: BJF97_11900, BJF97_22285; 5'-deoxynucleotidase: BJF97_20585; 5'-nucleotidase / UDP-sugar diphosphatase: ushA.
  Deoxyguanosine <=> Guanine. Deoxyguanosine + Orthophosphate <=> Guanine + 2-Deoxy-D-ribose 1-phosphate (R01969, EC 2.4.2.1). Catalysed by purine-nucleoside phosphorylase: BJF97_21000; purine-nucleoside phosphorylase: BJF97_04605.
  Guanine => GMP. GMP + Diphosphate <=> Guanine + 5-Phospho-alpha-D-ribose 1-diphosphate (R01229, EC 2.4.2.22, 2.4.2.8). Catalysed by hypoxanthine phosphoribosyltransferase: BJF97_05415; xanthine phosphoribosyltransferase: BJF97_06060.
  dGMP <=> dGDP. ATP + dGMP <=> ADP + dGDP (R02090, EC 2.7.4.8). Catalysed by guanylate kinase: BJF97_28160.
  CMP => Cytosine. CMP + H2O <=> Cytosine + D-Ribose 5-phosphate (R00510, EC 3.2.2.10). Catalysed by pyrimidine/purine-5'-nucleotide nucleosidase: BJF97_23480.
  Cytosine => Uracil. Cytosine + H2O <=> Uracil + Ammonia (R00974, EC 3.5.4.1). Catalysed by cytosine/creatinine deaminase: BJF97_08370, BJF97_26740.
  Uracil => UMP. UMP + Diphosphate <=> Uracil + 5-Phospho-alpha-D-ribose 1-diphosphate (R00966, EC 2.4.2.9). Catalysed by uracil phosphoribosyltransferase: BJF97_21335.
  UMP => Uridine. UMP + H2O <=> Uridine + Orthophosphate (R00963, EC 3.1.3.5, 3.1.3.-). Catalysed by 5'-nucleotidase: BJF97_08700; 5'/3'-nucleotidase: BJF97_03925, BJF97_23285; pyrimidine 5'-nucleotidase: BJF97_04555; 5'-nucleotidase / UDP-sugar diphosphatase: ushA.
  Uridine => UMP. ATP + Uridine <=> ADP + UMP (R00964, EC 2.7.1.48). Catalysed by uridine kinase: BJF97_19455.
  UMP => Uracil. UMP + H2O <=> Uracil + D-Ribose 5-phosphate (R12955, EC 3.2.2.10). Catalysed by pyrimidine/purine-5'-nucleotide nucleosidase: BJF97_23480.
  Uridine => UMP. GTP + Uridine <=> GDP + UMP (R00968, EC 2.7.1.48). Catalysed by uridine kinase: BJF97_19455.
  Uridine => Uracil. Uridine + H2O <=> Uracil + D-Ribose (R01080, EC 3.2.2.3, 3.2.2.8). Catalysed by pyrimidine-specific ribonucleoside hydrolase: BJF97_14055; non-specific riboncleoside hydrolase: BJF97_04835.
  Uridine <=> Uracil. Uridine + Orthophosphate <=> Uracil + alpha-D-Ribose 1-phosphate (R01876, EC 2.4.2.2, 2.4.2.3). Catalysed by uridine phosphorylase: BJF97_00800, BJF97_01085; purine/pyrimidine-nucleoside phosphorylase: BJF97_06730.
  CMP => Cytidine. CMP + H2O <=> Cytidine + Orthophosphate (R00511, EC 3.1.3.5, 3.1.3.-). Catalysed by 5'-nucleotidase: BJF97_08700; 5'/3'-nucleotidase: BJF97_03925, BJF97_23285; pyrimidine 5'-nucleotidase: BJF97_04555; 5'-nucleotidase / UDP-sugar diphosphatase: ushA.
  Cytidine => CMP. ATP + Cytidine <=> ADP + CMP (R00513, EC 2.7.1.48). Catalysed by uridine kinase: BJF97_19455.
  CMP <=> CDP. ATP + CMP <=> ADP + CDP (R00512, EC 2.7.4.25). Catalysed by CMP/dCMP kinase: BJF97_10335.
  Cytidine => CMP. GTP + Cytidine <=> GDP + CMP (R00517, EC 2.7.1.48). Catalysed by uridine kinase: BJF97_19455.
  Cytidine => Uridine. Cytidine + H2O <=> Uridine + Ammonia (R01878, EC 3.5.4.5). Catalysed by cytidine deaminase: BJF97_19900.
  Cytidine => Cytosine. Cytidine + H2O <=> Cytosine + D-Ribose (R02137, EC 3.2.2.8). Catalysed by pyrimidine-specific ribonucleoside hydrolase: BJF97_14055; non-specific riboncleoside hydrolase: BJF97_04835.
  Cytidine <=> Cytosine. Cytidine + Orthophosphate <=> Cytosine + alpha-D-Ribose 1-phosphate (R02296, EC 2.4.2.2). Catalysed by purine/pyrimidine-nucleoside phosphorylase: BJF97_06730.
  dCTP => dCMP. dCTP + H2O <=> dCMP + Diphosphate (R01668, EC 3.6.1.65). Catalysed by (d)CTP diphosphatase: BJF97_12435.
  dUMP => dUDP. ATP + dUMP <=> ADP + dUDP (R02098, EC 2.7.4.9). Catalysed by dTMP kinase: BJF97_11610.
  dUMP => Deoxyuridine. dUMP + H2O <=> Deoxyuridine + Orthophosphate (R02102, EC 3.1.3.5, 3.1.3.89, 3.1.3.-). Catalysed by 5'-nucleotidase: BJF97_08700; 5'/3'-nucleotidase: BJF97_03925, BJF97_23285; 5'-nucleotidase: BJF97_11900, BJF97_22285; 5'-deoxynucleotidase: BJF97_20585; pyrimidine 5'-nucleotidase: BJF97_04555; 5'-nucleotidase / UDP-sugar diphosphatase: ushA.
  Deoxyuridine => dUMP. ATP + Deoxyuridine <=> ADP + dUMP (R02099, EC 2.7.1.21). Catalysed by thymidine kinase: BJF97_17190.
  dCMP => Deoxycytidine. dCMP + H2O <=> Deoxycytidine + Orthophosphate (R01664, EC 3.1.3.5, 3.1.3.89, 3.1.3.-). Catalysed by 5'-nucleotidase: BJF97_08700; 5'/3'-nucleotidase: BJF97_03925, BJF97_23285; 5'-nucleotidase: BJF97_11900, BJF97_22285; 5'-deoxynucleotidase: BJF97_20585; pyrimidine 5'-nucleotidase: BJF97_04555; 5'-nucleotidase / UDP-sugar diphosphatase: ushA.
  dCMP <=> dCDP. ATP + dCMP <=> ADP + dCDP (R01665, EC 2.7.4.25). Catalysed by CMP/dCMP kinase: BJF97_10335.
  Deoxycytidine => Deoxyuridine. Deoxycytidine + H2O <=> Deoxyuridine + Ammonia (R02485, EC 3.5.4.5). Catalysed by cytidine deaminase: BJF97_19900.
  dCTP => dUTP. dCTP + H2O <=> dUTP + Ammonia (R02325, EC 3.5.4.13). Catalysed by dCTP deaminase: BJF97_19450.
  dTMP => Thymidine. dTMP + H2O <=> Thymidine + Orthophosphate (R01569, EC 3.1.3.5, 3.1.3.89, 3.1.3.-). Catalysed by 5'-nucleotidase: BJF97_08700; 5'/3'-nucleotidase: BJF97_03925, BJF97_23285; 5'-nucleotidase: BJF97_11900, BJF97_22285; 5'-deoxynucleotidase: BJF97_20585; pyrimidine 5'-nucleotidase: BJF97_04555; 5'-nucleotidase / UDP-sugar diphosphatase: ushA.
  Thymidine => dTMP. ATP + Thymidine <=> ADP + dTMP (R01567, EC 2.7.1.21). Catalysed by thymidine kinase: BJF97_17190.
  dTMP => Thymine. dTMP + H2O <=> Thymine + 2-Deoxy-D-ribose 1-phosphate (R12956, EC 3.2.2.10). Catalysed by pyrimidine/purine-5'-nucleotide nucleosidase: BJF97_23480.
  Thymidine <=> Thymine. Thymidine + Orthophosphate <=> Thymine + 2-Deoxy-D-ribose 1-phosphate (R01570, EC 2.4.2.2, 2.4.2.4). Catalysed by thymidine phosphorylase: BJF97_04595; purine/pyrimidine-nucleoside phosphorylase: BJF97_06730.
  dTTP => dTMP. dTTP + H2O <=> dTMP + Diphosphate (R11323, EC 3.6.1.9, 3.6.1.-). Catalysed by nucleoside triphosphate diphosphatase: BJF97_23410; nucleoside triphosphate pyrophosphatase: BJF97_26235.
  Inosine <=> IMP. ATP + Inosine <=> ADP + IMP (R01131, EC 2.7.1.73). Catalysed by inosine kinase: BJF97_07360.
  Adenosine <=> Adenine. Adenosine + Orthophosphate <=> Adenine + alpha-D-Ribose 1-phosphate (R01561, EC 2.4.2.1). Catalysed by purine-nucleoside phosphorylase: BJF97_21000; purine-nucleoside phosphorylase: BJF97_04605; purine-nucleoside/S-methyl-5'-thioadenosine phosphorylase / adenosine deaminase: BJF97_16815, BJF97_21835; purine/pyrimidine-nucleoside phosphorylase: BJF97_06730.
  Xanthine => Xanthosine 5'-phosphate. Xanthosine 5'-phosphate + Diphosphate <=> Xanthine + 5-Phospho-alpha-D-ribose 1-diphosphate (R02142, EC 2.4.2.22, 2.4.2.8). Catalysed by hypoxanthine phosphoribosyltransferase: BJF97_05415; xanthine phosphoribosyltransferase: BJF97_06060.
  Xanthosine 5'-phosphate => Xanthosine. Xanthosine 5'-phosphate + H2O <=> Xanthosine + Orthophosphate (R02719, EC 3.1.3.5). Catalysed by 5'-nucleotidase: BJF97_08700; 5'/3'-nucleotidase: BJF97_03925, BJF97_23285; 5'-nucleotidase / UDP-sugar diphosphatase: ushA.
  Xanthosine <=> Xanthine. Xanthosine + Orthophosphate <=> Xanthine + alpha-D-Ribose 1-phosphate (R02297, EC 2.4.2.1). Catalysed by purine-nucleoside phosphorylase: BJF97_21000; purine-nucleoside phosphorylase: BJF97_04605; purine/pyrimidine-nucleoside phosphorylase: BJF97_06730.
  ATP => AMP. ATP + H2O <=> AMP + Diphosphate (R00087, EC 3.6.1.9). Catalysed by nucleoside triphosphate diphosphatase: BJF97_23410.
  ATP => dATP. ATP + Formate <=> dATP + CO2 + H2O (R11634, EC 1.1.98.6). Catalysed by ribonucleoside-triphosphate reductase (formate): BJF97_03625.
  GTP => GMP. GTP + H2O <=> GMP + Diphosphate (R00426, EC 3.6.1.9). Catalysed by nucleoside triphosphate diphosphatase: BJF97_23410.
  GTP => dGTP. GTP + Formate <=> dGTP + CO2 + H2O (R11633, EC 1.1.98.6). Catalysed by ribonucleoside-triphosphate reductase (formate): BJF97_03625.
  UTP => UMP. UTP + H2O <=> UMP + Diphosphate (R00662, EC 3.6.1.9, 3.6.1.-). Catalysed by nucleoside triphosphate diphosphatase: BJF97_23410; nucleoside triphosphate pyrophosphatase: BJF97_26235; UTP pyrophosphatase: BJF97_25525.
  UTP => dUTP. UTP + Formate <=> dUTP + CO2 + H2O (R11635, EC 1.1.98.6). Catalysed by ribonucleoside-triphosphate reductase (formate): BJF97_03625.
  CTP => CMP. CTP + H2O <=> CMP + Diphosphate (R00515, EC 3.6.1.65, 3.6.1.9, 3.6.1.-). Catalysed by nucleoside triphosphate diphosphatase: BJF97_23410; nucleoside triphosphate pyrophosphatase: BJF97_26235; (d)CTP diphosphatase: BJF97_12435.
  CTP => dCTP. CTP + Formate <=> dCTP + CO2 + H2O (R11636, EC 1.1.98.6). Catalysed by ribonucleoside-triphosphate reductase (formate): BJF97_03625.
  Guanosine <=> GMP. ATP + Guanosine <=> ADP + GMP (R01228, EC 2.7.1.73). Catalysed by inosine kinase: BJF97_07360.
  XTP => Xanthosine 5'-phosphate. XTP + H2O <=> Xanthosine 5'-phosphate + Diphosphate (R02720, EC 3.6.1.66). Catalysed by XTP/dITP diphosphohydrolase: BJF97_06345, BJF97_24895.
  dIDP <=> dITP. ATP + dIDP <=> ADP + dITP (R03530, EC 2.7.4.6). Catalysed by nucleoside-diphosphate kinase: BJF97_21485.
  dITP => 2'-Deoxyinosine 5'-phosphate. dITP + H2O <=> 2'-Deoxyinosine 5'-phosphate + Diphosphate (R03531, EC 3.6.1.66). Catalysed by XTP/dITP diphosphohydrolase: BJF97_06345, BJF97_24895.
  2'-Deoxyinosine 5'-phosphate => Deoxyinosine. 2'-Deoxyinosine 5'-phosphate + H2O <=> Deoxyinosine + Orthophosphate (R12958, EC 3.1.3.5, 3.1.3.89). Catalysed by 5'-nucleotidase: BJF97_08700; 5'/3'-nucleotidase: BJF97_03925, BJF97_23285; 5'-nucleotidase: BJF97_11900, BJF97_22285; 5'-deoxynucleotidase: BJF97_20585; 5'-nucleotidase / UDP-sugar diphosphatase: ushA.
  Deoxyinosine <=> Hypoxanthine. Deoxyinosine + Orthophosphate <=> Hypoxanthine + 2-Deoxy-D-ribose 1-phosphate (R02748, EC 2.4.2.1). Catalysed by purine-nucleoside phosphorylase: BJF97_21000; purine-nucleoside phosphorylase: BJF97_04605.
  XTP => XDP. XTP + H2O <=> XDP + Orthophosphate (R12589, EC 3.6.1.73). Catalysed by inosine/xanthosine triphosphatase: BJF97_04650.
  ITP => IDP. ITP + H2O <=> IDP + Orthophosphate (R00719, EC 3.6.1.73). Catalysed by inosine/xanthosine triphosphatase: BJF97_04650.
  IDP <=> ITP. ATP + IDP <=> ADP + ITP (R00722, EC 2.7.4.6). Catalysed by nucleoside-diphosphate kinase: BJF97_21485.
  dAMP <=> dADP. ATP + dAMP <=> ADP + dADP (R01547, EC 2.7.4.3). Catalysed by adenylate kinase: BJF97_07350.
  dAMP => Deoxyadenosine. dAMP + H2O <=> Deoxyadenosine + Orthophosphate (R02088, EC 3.1.3.5, 3.1.3.89). Catalysed by 5'-nucleotidase: BJF97_08700; 5'/3'-nucleotidase: BJF97_03925, BJF97_23285; 5'-nucleotidase: BJF97_11900, BJF97_22285; 5'-deoxynucleotidase: BJF97_20585; 5'-nucleotidase / UDP-sugar diphosphatase: ushA.
  Deoxyadenosine => Deoxyinosine. Deoxyadenosine + H2O <=> Deoxyinosine + Ammonia (R02556, EC 3.5.4.4). Catalysed by adenosine deaminase: BJF97_06340, BJF97_16100.
  Deoxyadenosine <=> Adenine. Deoxyadenosine + Orthophosphate <=> Adenine + 2-Deoxy-D-ribose 1-phosphate (R02557, EC 2.4.2.1). Catalysed by purine-nucleoside phosphorylase: BJF97_21000; purine-nucleoside phosphorylase: BJF97_04605.

Modules complete in this genome
  Adenine ribonucleotide biosynthesis, IMP => ADP,ATP (M00049)
  Guanine ribonucleotide biosynthesis, IMP => GDP,GTP (M00050)
  Pyrimidine ribonucleotide biosynthesis, UMP => UDP/UTP,CDP/CTP (M00052)
  Deoxyribonucleotide biosynthesis, ADP/GDP/CDP/UDP => dATP/dGTP/dCTP/dUTP (M00053)
  Pyrimidine deoxyribonucleotide biosynthesis, UDP => dTTP (M00938)
